One subsystem of AGORA 1.03 Bacillus amyloliquefaciens DSM7, a genome-scale metabolic model of Bacillus amyloliquefaciens DSM7: 9 reactions and 11 genes.

1. Acetyl Coenzyme A C-Acetyltransferase, EC 2.3.1.9
   2 Acetyl-CoA ⇌ Acetoacetyl-CoA + CoA  (cytosol)
   Genes: ((g.2986.peg.1013)) or ((g.2986.peg.797 or g.2986.peg.2124)) or ((g.2986.peg.2124 or g.2986.peg.797))

2. anthranilate synthase, EC 4.1.3.27
   chorismate + L-glutamine → anthranilate + L-glutamate(1-) + H+ + pyruvate  (cytosol)
   Genes: 692420.6.peg.2336 or 692420.6.peg.2667 or 692420.6.peg.79

3. anthranilate phosphoribosyltransferase, EC 2.4.2.18
   anthranilate + 5-Phospho-alpha-D-ribose 1-diphosphate → Diphosphate + N-(5-Phospho-D-ribosyl)anthranilate  (cytosol)
   Genes: 692420.6.peg.2335

4. phosphoribosylanthranilate isomerase, EC 5.3.1.24
   N-(5-Phospho-D-ribosyl)anthranilate ⇌ 1-(2-Carboxyphenylamino)-1-deoxy-D-ribulose 5-phosphate  (cytosol)
   Genes: 692420.6.peg.2333

5. indole-3-glycerol-phosphate synthase, EC 4.1.1.48
   1-(2-Carboxyphenylamino)-1-deoxy-D-ribulose 5-phosphate + H+ → C-(3-Indolyl)-glycerol 3-phosphate + CO2 + H2O  (cytosol)
   Genes: 692420.6.peg.2334

6. tryptophan synthase (indoleglycerol phosphate), EC 4.2.1.20
   C-(3-Indolyl)-glycerol 3-phosphate + L-serine → Glyceraldehyde 3-phosphate + H2O + L-tryptophan  (cytosol)
   Genes: 692420.6.peg.2331 or 692420.6.peg.2332

7. tryptophan synthase (indoleglycerol phosphate), EC 4.1.2.8, 4.2.1.20
   C-(3-Indolyl)-glycerol 3-phosphate → Glyceraldehyde 3-phosphate + Indole  (cytosol)
   Genes: 692420.6.peg.2331 or 692420.6.peg.2332

8. tryptophan synthase (indole), EC 4.2.1.122, 4.2.1.20
   Indole + L-serine → H2O + L-tryptophan  (cytosol)
   Genes: 692420.6.peg.2331 or 692420.6.peg.2332

9. anthranilate synthase 2, EC 4.1.3.27
   chorismate + Ammonium → anthranilate + H2O + H+ + pyruvate  (cytosol)
   Genes: 692420.6.peg.2336 or 692420.6.peg.2667 or 692420.6.peg.79

Genes: g.2986.peg.1013, g.2986.peg.797, g.2986.peg.2124, 692420.6.peg.2335, 692420.6.peg.2336, 692420.6.peg.2667, 692420.6.peg.79, 692420.6.peg.2334, 692420.6.peg.2333, 692420.6.peg.2331, 692420.6.peg.2332

Subsystem: Tryptophan metabolism